Cardiolipin Biosynthesis CL(a-13:0/a-15:0/i-16:0/22:0) (SMP0543644)

Organism: Bos taurus
Category: Metabolite Pathway / Metabolic
Propagated by homology from SMP0360593

Description
Cardiolipin (CL) is an important component of the inner mitochondrial membrane where it constitutes about 20% of the total lipid composition. It is essential for the optimal function of numerous enzymes that are involved in mitochondrial energy metabolism (Wikipedia). Cardiolipin biosynthesis occurs mainly in the mitochondria, but there also exists an alternative synthesis route for CDP-diacylglycerol that takes place in the endoplasmic reticulum. This second route may supplement this pathway. All membrane-localized enzymes are coloured dark green in the image. First, dihydroxyacetone phosphate (or glycerone phosphate) from glycolysis is used by the cytosolic enzyme glycerol-3-phosphate dehydrogenase [NAD(+)] to synthesize sn-glycerol 3-phosphate. Second, the mitochondrial outer membrane enzyme glycerol-3-phosphate acyltransferase esterifies an acyl-group to the sn-1 position of sn-glycerol 3-phosphate to form 1-acyl-sn-glycerol 3-phosphate (lysophosphatidic acid or LPA). Third, the enzyme 1-acyl-sn-glycerol-3-phosphate acyltransferase converts LPA into phosphatidic acid (PA or 1,2-diacyl-sn-glycerol 3-phosphate) by esterifying an acyl-group to the sn-2 position of the glycerol backbone. PA is then transferred to the inner mitochondrial membrane to continue cardiolipin synthesis. Fourth, magnesium-dependent phosphatidate cytidylyltransferase catalyzes the conversion of PA into CDP-diacylglycerol. Fifth, CDP-diacylglycerol--glycerol-3-phosphate 3-phosphatidyltransferase synthesizes phosphatidylglycerophosphate (PGP). Sixth, phosphatidylglycerophosphatase and protein-tyrosine phosphatase dephosphorylates PGP to form phosphatidylglycerol (PG). Last, cardiolipin synthase catalyzes the synthesis of cardiolipin by transferring a phosphatidyl group from a second CDP-diacylglycerol to PG. It requires a divalent metal cation cofactor.

Reactions among these elements
1. Dihydroxyacetone phosphate + NADH => Glycerol 3-phosphate + NAD; catalysed by Glycerol-3-phosphate dehydrogenase [NAD(+)], cytoplasmic (GPD1)
2. Anteisotridecanoyl-CoA + Glycerol 3-phosphate => Coenzyme A + LysoPA(a-13:0/0:0); catalysed by Glycerol-3-phosphate acyltransferase
3. LysoPA(a-13:0/0:0) + Anteisopentadecanoyl-CoA => PA(a-13:0/a-15:0) + Coenzyme A; catalysed by 1-Acyl-sn-glycerol-3-phosphate acyltransferase epsilon
4. Cytidine triphosphate + PA(a-13:0/a-15:0) => Pyrophosphate + CDP-DG(a-13:0/a-15:0); catalysed by Phosphatidate cytidylyltransferase 2
5. CDP-DG(a-13:0/a-15:0) + Glycerol 3-phosphate => PGP(a-13:0/a-15:0) + Cytidine monophosphate; catalysed by CDP-diacylglycerol--glycerol-3-phosphate 3-phosphatidyltransferase, mitochondrial

Proteins
Glycerol-3-phosphate dehydrogenase [NAD(+)], cytoplasmic (GPD1, Q5EA88); Glycerol-3-phosphate dehydrogenase [NAD(+)], cytoplasmic (GPD1, Q2HJE6); Phosphatidate cytidylyltransferase 2 (CDS2, A0JNC1); CDP-diacylglycerol--glycerol-3-phosphate 3-phosphatidyltransferase, mitochondrial (PGS1, Q2KJ28); Glycerol-3-phosphate acyltransferase; 1-Acyl-sn-glycerol-3-phosphate acyltransferase epsilon; Phosphatidylglycerophosphatase and protein-tyrosine phosphatase 1; Cardiolipin synthase

Genes in the diagram
GPAM, AGPAT4, PTPMT1, CRLS1

Metabolites
Anteisopentadecanoyl-CoA; Anteisotridecanoyl-CoA; CDP-DG(a-13:0/a-15:0); Coenzyme A; Cytidine monophosphate; Cytidine triphosphate; Dihydroxyacetone phosphate; Glycerol 3-phosphate; Hydrogen Ion; LysoPA(a-13:0/0:0); NAD; NADH; PA(a-13:0/a-15:0); PG(16:0/16:0); PGP(a-13:0/a-15:0); Phosphate; Pyrophosphate; Water

References
PMID 16305752, PMID 16276094, PMID 19393038